Anaplerotic Reactions in an organism or community that the file does not name
Subsystem of SRR9222072.asm1 (Gibbons-Lab/2021_microbiome_course_data), a genome-scale metabolic model of an organism or community that the file does not name. It holds 4 reactions and 4 genes.
The model file names no subsystems; reactions are grouped by the subsystem or pathway that their identifiers have in BiGG, VMH, KEGG or MetaCyc, so a group may be only a fragment of its pathway.

1. Malic enzyme (NAD) (ME1), EC 1.1.1.38, 1.1.1.39
   L-Malate + NAD+ => CO2 + NADH + Pyruvate  (cytosol)
   Genes: k79_37_46

2. Malic enzyme (NADP) (ME2), EC 1.1.1.40
   L-Malate + NADP+ => CO2 + NADPH + Pyruvate  (cytosol)
   Genes: k79_37_46

3. Inorganic diphosphatase (PPA), EC 3.6.1.1
   H2O + Diphosphate => H+ + 2 Phosphate  (cytosol)
   Genes: k79_116_48 or k79_51_41 or k79_92_29

4. Inorganic triphosphatase (PPA2), EC 3.6.1.25
   H2O + Inorganic triphosphate => H+ + Phosphate + Diphosphate  (cytosol)
   Genes: k79_116_48 or k79_92_29

Genes: k79_37_46, k79_116_48, k79_51_41, k79_92_29